One subsystem of AGORA 1.03 Anaerococcus hydrogenalis DSM 7454, a genome-scale metabolic model of Anaerococcus hydrogenalis DSM 7454: 8 reactions and 10 genes.

1. Alanine dehydrogenase (EC 1.4.1.1)
   L-alanine + H2O + NAD+ <=> H+ + NADH + Ammonium + pyruvate  (cytosol)
   Genes: 561177.4.peg.1696

2. Alanine Racemase, EC 5.1.1.1
   L-alanine <=> D-alanine  (cytosol)
   Genes: 561177.4.peg.634

3. D-alanine--D-alanine ligase (EC 6.3.2.4)
   2 D-alanine + ATP => ADP + D-Alanyl-D-alanine + H+ + phosphate  (cytosol)
   Genes: 561177.4.peg.1464

4. argininosuccinate synthase, reversible
   L-aspartate(1-) + ATP + L-citrulline <=> AMP + N(omega)-(L-Arginino)succinate + H+ + Diphosphate  (cytosol)
   Genes: 561177.4.peg.1740

5. Argininosuccinate Lyase, EC 4.3.2.1
   N(omega)-(L-Arginino)succinate <=> L-argininium(1+) + Fumarate  (cytosol)
   Genes: 561177.4.peg.1742

6. asparagine synthetase, EC 6.3.1.1, 6.3.5.4
   L-aspartate(1-) + ATP + Ammonium => AMP + L-asparagine + H+ + Diphosphate  (cytosol)
   Genes: 561177.4.peg.1256 or 561177.4.peg.1986

7. L-aspartase, EC 4.3.1.1
   L-aspartate(1-) => Fumarate + Ammonium  (cytosol)
   Genes: 561177.4.peg.1771 or 561177.4.peg.969

8. Aspartate Transaminase, EC 2.6.1.1
   2-Oxoglutarate + L-aspartate(1-) <=> L-glutamate(1-) + Oxaloacetate  (cytosol)
   Genes: 561177.4.peg.1781

Genes: 561177.4.peg.1464, 561177.4.peg.1696, 561177.4.peg.634, 561177.4.peg.1742, 561177.4.peg.1740, 561177.4.peg.1256, 561177.4.peg.1986, 561177.4.peg.1771, 561177.4.peg.969, 561177.4.peg.1781

Subsystem: Alanine and aspartate metabolism